One subsystem of v4.1.2 (JBiaggi/GECKO), a genome-scale metabolic model of Yarrowia lipolytica: 65 reactions and 15 genes.

1. acetyl-Coa carboxylase, EC 6.3.4.14, 6.4.1.2
   2.31741 prot_Q6CC91 [cytoplasm] + acetyl-CoA [mitochondrion] + ATP [mitochondrion] + bicarbonate [mitochondrion] → ADP [mitochondrion] + H+ [mitochondrion] + malonyl-CoA [mitochondrion] + phosphate [mitochondrion]
   Genes: YALI0C11407g
   Evidence: PMID 14761959
   KEGG R00742
   Note: Reaction included due to bidirectional BLAST with S. cerevisiae gene, added by getModelFromHomology

2. malonyl-CoA-ACP transacylase, EC 2.3.1.39
   0.390526 prot_Q6BZV1 [cytoplasm] + 0.107641 prot_Q6C926 [cytoplasm] + 0.368364 prot_Q6CBE4 [cytoplasm] + 0.311795 prot_Q6CGI2 [cytoplasm] + malonyl-CoA [mitochondrion] + ACP1 [mitochondrion] → carboxyacetyl-ACP [mitochondrion] + CoA [mitochondrion]
   Genes: YALI0F30679g and YALI0A19096g and YALI0C19624g and YALI0D14850g
   Evidence: PMID 15387819
   KEGG R01626
   Note: Reaction curated in iYali4.0

3. malonyl-CoA-ACP transacylase (reversible), EC 2.3.1.39
   0.177422 prot_Q6BZV1 [cytoplasm] + 0.0489032 prot_Q6C926 [cytoplasm] + 0.167354 prot_Q6CBE4 [cytoplasm] + 0.141653 prot_Q6CGI2 [cytoplasm] + carboxyacetyl-ACP [mitochondrion] + CoA [mitochondrion] → malonyl-CoA [mitochondrion] + ACP1 [mitochondrion]
   Genes: YALI0F30679g and YALI0A19096g and YALI0C19624g and YALI0D14850g
   Evidence: PMID 15387819
   KEGG R01626
   Note: Reaction curated in iYali4.0

4. malonyl-CoA-ACP transacylase, EC 2.3.1.39
   0.0751472 prot_Q6BZY3 [cytoplasm] + 0.0922972 prot_Q6C5F2 [cytoplasm] + 0.0400806 prot_Q6C7X2 [cytoplasm] + malonyl-CoA [mitochondrion] + ACP1 [mitochondrion] → carboxyacetyl-ACP [mitochondrion] + CoA [mitochondrion]
   Genes: YALI0D24629g and YALI0F29975g and YALI0E18590g
   Evidence: PMID 15387819
   KEGG R01626
   Note: Reaction curated in iYali4.0

5. malonyl-CoA-ACP transacylase (reversible), EC 2.3.1.39
   0.00475615 prot_Q6BZY3 [cytoplasm] + 0.0058416 prot_Q6C5F2 [cytoplasm] + 0.00253674 prot_Q6C7X2 [cytoplasm] + carboxyacetyl-ACP [mitochondrion] + CoA [mitochondrion] → malonyl-CoA [mitochondrion] + ACP1 [mitochondrion]
   Genes: YALI0D24629g and YALI0F29975g and YALI0E18590g
   Evidence: PMID 15387819
   KEGG R01626
   Note: Reaction curated in iYali4.0

6. B-ketoacyl-ACP synthase (acetoacetyl-ACP), EC 2.3.1.41
   258.186 prot_Q6BZV1 [cytoplasm] + 71.1643 prot_Q6C926 [cytoplasm] + acetyl-ACP [mitochondrion] + carboxyacetyl-ACP [mitochondrion] + H+ [mitochondrion] → CO2 [mitochondrion] + ACP1 [mitochondrion] + acetoacetyl-ACP [mitochondrion]
   Genes: YALI0F30679g and YALI0D14850g
   Evidence: PMID 8412701
   Note: Reaction included due to orthology and bidirectional BLAST with S. cerevisiae gene, added by getModelFromHomology, manual curated grRules

7. 3-oxoacyl-ACP reductase (3-hydroxybutanoyl-ACP), EC 1.1.1.100
   0.0682009 prot_Q6CBC8 [cytoplasm] + H+ [mitochondrion] + NADPH [mitochondrion] + acetoacetyl-ACP [mitochondrion] → NADP(+) [mitochondrion] + 3-hydroxybutanoyl-ACP [mitochondrion]
   Genes: YALI0C19965g
   Evidence: PMID 9388293
   Note: Reaction included due to orthology with S. cerevisiae gene, added by getModelFromHomology

8. 3-oxoacyl-ACP reductase (3-hydroxybutanoyl-ACP), EC 1.1.1.100
   0.0621702 prot_Q6CA49 [cytoplasm] + H+ [mitochondrion] + NADPH [mitochondrion] + acetoacetyl-ACP [mitochondrion] → NADP(+) [mitochondrion] + 3-hydroxybutanoyl-ACP [mitochondrion]
   Genes: YALI0D05929g
   Evidence: PMID 9388293
   Note: Reaction included due to orthology with S. cerevisiae gene, added by getModelFromHomology

9. 3-oxoacyl-ACP reductase (3-hydroxybutanoyl-ACP), EC 1.1.1.100
   0.0639551 prot_Q6BZY3 [cytoplasm] + H+ [mitochondrion] + NADPH [mitochondrion] + acetoacetyl-ACP [mitochondrion] → NADP(+) [mitochondrion] + 3-hydroxybutanoyl-ACP [mitochondrion]
   Genes: YALI0F29975g
   Evidence: PMID 9388293
   Note: Reaction included due to orthology with S. cerevisiae gene, added by getModelFromHomology

10. B-ketoacyl-ACP synthase (acetoacetyl-ACP), EC 2.3.1.41
   258.186 prot_Q6BZV1 [cytoplasm] + 85.2778 prot_Q6C7X2 [cytoplasm] + acetyl-ACP [mitochondrion] + carboxyacetyl-ACP [mitochondrion] + H+ [mitochondrion] → CO2 [mitochondrion] + ACP1 [mitochondrion] + acetoacetyl-ACP [mitochondrion]
   Genes: YALI0F30679g and YALI0D24629g
   Evidence: PMID 8412701
   Note: Reaction included due to orthology and bidirectional BLAST with S. cerevisiae gene, added by getModelFromHomology, manual curated grRules

11. B-ketoacyl-ACP synthase (3-oxo-hexanoyl-ACP), EC 2.3.1.41
   258.186 prot_Q6BZV1 [cytoplasm] + 71.1643 prot_Q6C926 [cytoplasm] + carboxyacetyl-ACP [mitochondrion] + H+ [mitochondrion] + butanoyl-ACP [mitochondrion] → CO2 [mitochondrion] + ACP1 [mitochondrion] + 3-oxo-hexanoyl-ACP [mitochondrion]
   Genes: YALI0F30679g and YALI0D14850g
   Evidence: PMID 8412701
   Note: Reaction included due to orthology and bidirectional BLAST with S. cerevisiae gene, added by getModelFromHomology, manual curated grRules

12. 3-oxoacyl-ACP reductase (3-hydroxyhexanoyl-ACP), EC 1.1.1.100
   0.0682009 prot_Q6CBC8 [cytoplasm] + H+ [mitochondrion] + NADPH [mitochondrion] + 3-oxo-hexanoyl-ACP [mitochondrion] → NADP(+) [mitochondrion] + 3-hydroxyhexanoyl-ACP [mitochondrion]
   Genes: YALI0C19965g
   Evidence: PMID 9388293
   Note: Reaction included due to orthology with S. cerevisiae gene, added by getModelFromHomology

13. 3-oxoacyl-ACP reductase (3-hydroxyhexanoyl-ACP), EC 1.1.1.100
   0.0621702 prot_Q6CA49 [cytoplasm] + H+ [mitochondrion] + NADPH [mitochondrion] + 3-oxo-hexanoyl-ACP [mitochondrion] → NADP(+) [mitochondrion] + 3-hydroxyhexanoyl-ACP [mitochondrion]
   Genes: YALI0D05929g
   Evidence: PMID 9388293
   Note: Reaction included due to orthology with S. cerevisiae gene, added by getModelFromHomology

14. 3-oxoacyl-ACP reductase (3-hydroxyhexanoyl-ACP), EC 1.1.1.100
   0.0639551 prot_Q6BZY3 [cytoplasm] + H+ [mitochondrion] + NADPH [mitochondrion] + 3-oxo-hexanoyl-ACP [mitochondrion] → NADP(+) [mitochondrion] + 3-hydroxyhexanoyl-ACP [mitochondrion]
   Genes: YALI0F29975g
   Evidence: PMID 9388293
   Note: Reaction included due to orthology with S. cerevisiae gene, added by getModelFromHomology

15. B-ketoacyl-ACP synthase (3-oxo-hexanoyl-ACP), EC 2.3.1.41
   258.186 prot_Q6BZV1 [cytoplasm] + 85.2778 prot_Q6C7X2 [cytoplasm] + carboxyacetyl-ACP [mitochondrion] + H+ [mitochondrion] + butanoyl-ACP [mitochondrion] → CO2 [mitochondrion] + ACP1 [mitochondrion] + 3-oxo-hexanoyl-ACP [mitochondrion]
   Genes: YALI0F30679g and YALI0D24629g
   Evidence: PMID 8412701
   Note: Reaction included due to orthology and bidirectional BLAST with S. cerevisiae gene, added by getModelFromHomology, manual curated grRules

16. B-ketoacyl-ACP synthase (3-oxo-octanoyl-ACP), EC 2.3.1.41
   258.186 prot_Q6BZV1 [cytoplasm] + 71.1643 prot_Q6C926 [cytoplasm] + carboxyacetyl-ACP [mitochondrion] + H+ [mitochondrion] + hexanoyl-ACP [mitochondrion] → CO2 [mitochondrion] + ACP1 [mitochondrion] + 3-oxo-octanoyl-ACP [mitochondrion]
   Genes: YALI0F30679g and YALI0D14850g
   Evidence: PMID 8412701
   Note: Reaction included due to orthology and bidirectional BLAST with S. cerevisiae gene, added by getModelFromHomology, manual curated grRules

17. 3-oxoacyl-ACP reductase (3-hydroxyoctanoyl-ACP), EC 1.1.1.100
   0.0682009 prot_Q6CBC8 [cytoplasm] + H+ [mitochondrion] + NADPH [mitochondrion] + 3-oxo-octanoyl-ACP [mitochondrion] → NADP(+) [mitochondrion] + 3-hydroxyoctanoyl-ACP [mitochondrion]
   Genes: YALI0C19965g
   Evidence: PMID 9388293
   Note: Reaction included due to orthology with S. cerevisiae gene, added by getModelFromHomology

18. 3-oxoacyl-ACP reductase (3-hydroxyoctanoyl-ACP), EC 1.1.1.100
   0.0621702 prot_Q6CA49 [cytoplasm] + H+ [mitochondrion] + NADPH [mitochondrion] + 3-oxo-octanoyl-ACP [mitochondrion] → NADP(+) [mitochondrion] + 3-hydroxyoctanoyl-ACP [mitochondrion]
   Genes: YALI0D05929g
   Evidence: PMID 9388293
   Note: Reaction included due to orthology with S. cerevisiae gene, added by getModelFromHomology

19. 3-oxoacyl-ACP reductase (3-hydroxyoctanoyl-ACP), EC 1.1.1.100
   0.0639551 prot_Q6BZY3 [cytoplasm] + H+ [mitochondrion] + NADPH [mitochondrion] + 3-oxo-octanoyl-ACP [mitochondrion] → NADP(+) [mitochondrion] + 3-hydroxyoctanoyl-ACP [mitochondrion]
   Genes: YALI0F29975g
   Evidence: PMID 9388293
   Note: Reaction included due to orthology with S. cerevisiae gene, added by getModelFromHomology

20. B-ketoacyl-ACP synthase (3-oxo-octanoyl-ACP), EC 2.3.1.41
   258.186 prot_Q6BZV1 [cytoplasm] + 85.2778 prot_Q6C7X2 [cytoplasm] + carboxyacetyl-ACP [mitochondrion] + H+ [mitochondrion] + hexanoyl-ACP [mitochondrion] → CO2 [mitochondrion] + ACP1 [mitochondrion] + 3-oxo-octanoyl-ACP [mitochondrion]
   Genes: YALI0F30679g and YALI0D24629g
   Evidence: PMID 8412701
   Note: Reaction included due to orthology and bidirectional BLAST with S. cerevisiae gene, added by getModelFromHomology, manual curated grRules

21. acetyl-CoA carboxylase, reaction, EC 6.3.4.14
   5.19298e-05 prot_Q6C416 + 0.000193762 prot_Q6CC91 + acetyl-CoA + ATP + bicarbonate → ADP + H+ + malonyl-CoA + phosphate  (cytoplasm)
   Genes: YALI0E30591g and YALI0C11407g
   KEGG R00742
   Note: Reaction included due to orthology and bidirectional BLAST with S. cerevisiae gene, added by getModelFromHomology

22. fatty-acyl-CoA synthase (n-C16:0CoA), EC 2.3.1.86
   0.535514 prot_P34229 + 0.466431 prot_Q6CE16 + acetyl-CoA + 21 H+ + 7 malonyl-CoA + 14 NADPH → 7 CO2 + 7 CoA + 7 H2O + 14 NADP(+) + palmitoyl-CoA  (cytoplasm)
   Genes: YALI0B15059g and YALI0B19382g
   Evidence: PMID 22345606
   Note: Reaction included due to orthology and bidirectional BLAST with S. cerevisiae gene, added by getModelFromHomology

23. fatty-acyl-CoA synthase (n-C18:0CoA), EC 2.3.1.86
   0.535514 prot_P34229 + 0.466431 prot_Q6CE16 + acetyl-CoA + 24 H+ + 8 malonyl-CoA + 16 NADPH → 8 CO2 + 8 CoA + 8 H2O + 16 NADP(+) + stearoyl-CoA  (cytoplasm)
   Genes: YALI0B15059g and YALI0B19382g
   Evidence: PMID 22345606
   Note: Reaction included due to orthology and bidirectional BLAST with S. cerevisiae gene, added by getModelFromHomology

24. fatty-acid--CoA ligase (decanoate), EC 6.2.1.3
   29.5421 prot_Q6C5Q8 [cytoplasm] + ATP [peroxisome] + CoA [peroxisome] + decanoate [peroxisome] → AMP [peroxisome] + decanoyl-CoA [peroxisome] + diphosphate [peroxisome]
   Genes: YALI0E16016g
   Note: Reaction included due to orthology with S. cerevisiae gene

25. fatty-acid--CoA ligase (decanoate) (reversible), EC 6.2.1.3
   27.2222 prot_Q6C5Q8 [cytoplasm] + AMP [peroxisome] + decanoyl-CoA [peroxisome] + diphosphate [peroxisome] → ATP [peroxisome] + CoA [peroxisome] + decanoate [peroxisome]
   Genes: YALI0E16016g
   Note: Reaction included due to orthology with S. cerevisiae gene

26. fatty-acid--CoA ligase (dodecanoate), EC 6.2.1.3
   29.1961 prot_Q6C5Q8 [cytoplasm] + ATP [peroxisome] + CoA [peroxisome] + laurate [peroxisome] → AMP [peroxisome] + diphosphate [peroxisome] + lauroyl-CoA [peroxisome]
   Genes: YALI0E16016g
   Note: Reaction included due to orthology with S. cerevisiae gene

27. fatty-acid--CoA ligase (dodecanoate) (reversible), EC 6.2.1.3
   27.4004 prot_Q6C5Q8 [cytoplasm] + AMP [peroxisome] + diphosphate [peroxisome] + lauroyl-CoA [peroxisome] → ATP [peroxisome] + CoA [peroxisome] + laurate [peroxisome]
   Genes: YALI0E16016g
   Note: Reaction included due to orthology with S. cerevisiae gene

28. fatty-acid--CoA ligase (hexadecanoate), EC 6.2.1.3
   30.8612 prot_Q6C5Q8 [cytoplasm] + ATP [peroxisome] + CoA [peroxisome] + palmitate [peroxisome] → AMP [peroxisome] + diphosphate [peroxisome] + palmitoyl-CoA [peroxisome]
   Genes: YALI0E16016g
   KEGG R01280
   Note: Reaction included due to orthology with S. cerevisiae gene

29. fatty-acid--CoA ligase (hexadecanoate) (reversible), EC 6.2.1.3
   27.7119 prot_Q6C5Q8 [cytoplasm] + AMP [peroxisome] + diphosphate [peroxisome] + palmitoyl-CoA [peroxisome] → ATP [peroxisome] + CoA [peroxisome] + palmitate [peroxisome]
   Genes: YALI0E16016g
   KEGG R01280
   Note: Reaction included due to orthology with S. cerevisiae gene

30. fatty-acid--CoA ligase (octanoate), EC 6.2.1.3
   29.495 prot_Q6C5Q8 [cytoplasm] + ATP [peroxisome] + CoA [peroxisome] + octanoate [peroxisome] → AMP [peroxisome] + diphosphate [peroxisome] + octanoyl-CoA [peroxisome]
   Genes: YALI0E16016g
   Note: Reaction included due to orthology with S. cerevisiae gene

31. fatty-acid--CoA ligase (octanoate) (reversible), EC 6.2.1.3
   27.0233 prot_Q6C5Q8 [cytoplasm] + AMP [peroxisome] + diphosphate [peroxisome] + octanoyl-CoA [peroxisome] → ATP [peroxisome] + CoA [peroxisome] + octanoate [peroxisome]
   Genes: YALI0E16016g
   Note: Reaction included due to orthology with S. cerevisiae gene

32. fatty-acid--CoA ligase (tetradecanoate), EC 6.2.1.3
   31.7443 prot_Q6C5Q8 [cytoplasm] + ATP [peroxisome] + CoA [peroxisome] + myristate [peroxisome] → AMP [peroxisome] + diphosphate [peroxisome] + myristoyl-CoA [peroxisome]
   Genes: YALI0E16016g
   Note: Reaction included due to orthology with S. cerevisiae gene

33. fatty-acid--CoA ligase (tetradecanoate) (reversible), EC 6.2.1.3
   27.5638 prot_Q6C5Q8 [cytoplasm] + AMP [peroxisome] + diphosphate [peroxisome] + myristoyl-CoA [peroxisome] → ATP [peroxisome] + CoA [peroxisome] + myristate [peroxisome]
   Genes: YALI0E16016g
   Note: Reaction included due to orthology with S. cerevisiae gene

34. fatty-acid--CoA ligase (dodecanoate), ER membrane, EC 6.2.1.3
   733.745 prot_Q6C8Q3 [cytoplasm] + CoA [endoplasmic reticulum membrane] + ATP [endoplasmic reticulum membrane] + laurate [endoplasmic reticulum membrane] → lauroyl-CoA [endoplasmic reticulum membrane] + AMP [endoplasmic reticulum membrane] + diphosphate [endoplasmic reticulum membrane]
   Genes: YALI0D17864g
   Evidence: PMID 22345606
   Note: Reaction included due to orthology and bidirectional BLAST with S. cerevisiae gene, added by getModelFromHomology

35. fatty-acid--CoA ligase (dodecanoate), ER membrane (reversible), EC 6.2.1.3
   1.40732 prot_Q6C8Q3 [cytoplasm] + lauroyl-CoA [endoplasmic reticulum membrane] + AMP [endoplasmic reticulum membrane] + diphosphate [endoplasmic reticulum membrane] → CoA [endoplasmic reticulum membrane] + ATP [endoplasmic reticulum membrane] + laurate [endoplasmic reticulum membrane]
   Genes: YALI0D17864g
   Evidence: PMID 22345606
   Note: Reaction included due to orthology and bidirectional BLAST with S. cerevisiae gene, added by getModelFromHomology

36. fatty-acid--CoA ligase (tetradecanoate), ER membrane, EC 6.2.1.3
   733.745 prot_Q6C8Q3 [cytoplasm] + CoA [endoplasmic reticulum membrane] + ATP [endoplasmic reticulum membrane] + myristate [endoplasmic reticulum membrane] → myristoyl-CoA [endoplasmic reticulum membrane] + AMP [endoplasmic reticulum membrane] + diphosphate [endoplasmic reticulum membrane]
   Genes: YALI0D17864g
   Evidence: PMID 22345606
   Note: Reaction included due to orthology and bidirectional BLAST with S. cerevisiae gene, added by getModelFromHomology

37. fatty-acid--CoA ligase (tetradecanoate), ER membrane (reversible), EC 6.2.1.3
   1.40732 prot_Q6C8Q3 [cytoplasm] + myristoyl-CoA [endoplasmic reticulum membrane] + AMP [endoplasmic reticulum membrane] + diphosphate [endoplasmic reticulum membrane] → CoA [endoplasmic reticulum membrane] + ATP [endoplasmic reticulum membrane] + myristate [endoplasmic reticulum membrane]
   Genes: YALI0D17864g
   Evidence: PMID 22345606
   Note: Reaction included due to orthology and bidirectional BLAST with S. cerevisiae gene, added by getModelFromHomology

38. fatty-acid--CoA ligase (hexadecanoate), ER membrane, EC 6.2.1.3
   733.745 prot_Q6C8Q3 [cytoplasm] + CoA [endoplasmic reticulum membrane] + ATP [endoplasmic reticulum membrane] + palmitate [endoplasmic reticulum membrane] → palmitoyl-CoA [endoplasmic reticulum membrane] + AMP [endoplasmic reticulum membrane] + diphosphate [endoplasmic reticulum membrane]
   Genes: YALI0D17864g
   Evidence: PMID 22345606
   Note: Reaction included due to orthology and bidirectional BLAST with S. cerevisiae gene, added by getModelFromHomology

39. fatty-acid--CoA ligase (hexadecanoate), ER membrane (reversible), EC 6.2.1.3
   1.40732 prot_Q6C8Q3 [cytoplasm] + palmitoyl-CoA [endoplasmic reticulum membrane] + AMP [endoplasmic reticulum membrane] + diphosphate [endoplasmic reticulum membrane] → CoA [endoplasmic reticulum membrane] + ATP [endoplasmic reticulum membrane] + palmitate [endoplasmic reticulum membrane]
   Genes: YALI0D17864g
   Evidence: PMID 22345606
   Note: Reaction included due to orthology and bidirectional BLAST with S. cerevisiae gene, added by getModelFromHomology

40. fatty-acid--CoA ligase (hexadecenoate), ER membrane, EC 6.2.1.3
   733.745 prot_Q6C8Q3 [cytoplasm] + CoA [endoplasmic reticulum membrane] + ATP [endoplasmic reticulum membrane] + palmitoleate [endoplasmic reticulum membrane] → palmitoleoyl-CoA [endoplasmic reticulum membrane] + AMP [endoplasmic reticulum membrane] + diphosphate [endoplasmic reticulum membrane]
   Genes: YALI0D17864g
   Evidence: PMID 22345606
   Note: Reaction included due to orthology and bidirectional BLAST with S. cerevisiae gene, added by getModelFromHomology

41. fatty-acid--CoA ligase (hexadecenoate), ER membrane (reversible), EC 6.2.1.3
   1.40732 prot_Q6C8Q3 [cytoplasm] + palmitoleoyl-CoA [endoplasmic reticulum membrane] + AMP [endoplasmic reticulum membrane] + diphosphate [endoplasmic reticulum membrane] → CoA [endoplasmic reticulum membrane] + ATP [endoplasmic reticulum membrane] + palmitoleate [endoplasmic reticulum membrane]
   Genes: YALI0D17864g
   Evidence: PMID 22345606
   Note: Reaction included due to orthology and bidirectional BLAST with S. cerevisiae gene, added by getModelFromHomology

42. fatty-acid--CoA ligase (octadecanoate), ER membrane, EC 6.2.1.3
   733.745 prot_Q6C8Q3 [cytoplasm] + CoA [endoplasmic reticulum membrane] + ATP [endoplasmic reticulum membrane] + stearate [endoplasmic reticulum membrane] → stearoyl-CoA [endoplasmic reticulum membrane] + AMP [endoplasmic reticulum membrane] + diphosphate [endoplasmic reticulum membrane]
   Genes: YALI0D17864g
   Evidence: PMID 22345606
   Note: Reaction included due to orthology and bidirectional BLAST with S. cerevisiae gene, added by getModelFromHomology

43. fatty-acid--CoA ligase (octadecanoate), ER membrane (reversible), EC 6.2.1.3
   1.40732 prot_Q6C8Q3 [cytoplasm] + stearoyl-CoA [endoplasmic reticulum membrane] + AMP [endoplasmic reticulum membrane] + diphosphate [endoplasmic reticulum membrane] → CoA [endoplasmic reticulum membrane] + ATP [endoplasmic reticulum membrane] + stearate [endoplasmic reticulum membrane]
   Genes: YALI0D17864g
   Evidence: PMID 22345606
   Note: Reaction included due to orthology and bidirectional BLAST with S. cerevisiae gene, added by getModelFromHomology

44. fatty-acid--CoA ligase (octadecenoate), ER membrane, EC 6.2.1.3
   733.745 prot_Q6C8Q3 [cytoplasm] + CoA [endoplasmic reticulum membrane] + ATP [endoplasmic reticulum membrane] + oleate [endoplasmic reticulum membrane] → oleoyl-CoA [endoplasmic reticulum membrane] + AMP [endoplasmic reticulum membrane] + diphosphate [endoplasmic reticulum membrane]
   Genes: YALI0D17864g
   Evidence: PMID 22345606
   Note: Reaction included due to orthology and bidirectional BLAST with S. cerevisiae gene, added by getModelFromHomology

45. fatty-acid--CoA ligase (octadecenoate), ER membrane (reversible), EC 6.2.1.3
   1.40732 prot_Q6C8Q3 [cytoplasm] + oleoyl-CoA [endoplasmic reticulum membrane] + AMP [endoplasmic reticulum membrane] + diphosphate [endoplasmic reticulum membrane] → CoA [endoplasmic reticulum membrane] + ATP [endoplasmic reticulum membrane] + oleate [endoplasmic reticulum membrane]
   Genes: YALI0D17864g
   Evidence: PMID 22345606
   Note: Reaction included due to orthology and bidirectional BLAST with S. cerevisiae gene, added by getModelFromHomology

46. fatty-acid--CoA ligase (dodecanoate), lipid particle, EC 6.2.1.3
   733.745 prot_Q6C8Q3 [cytoplasm] + CoA [lipid particle] + ATP [lipid particle] + laurate [lipid particle] → diphosphate [lipid particle] + AMP [lipid particle] + lauroyl-CoA [lipid particle]
   Genes: YALI0D17864g
   Evidence: PMID 22345606
   Note: Reaction included due to orthology and bidirectional BLAST with S. cerevisiae gene, added by getModelFromHomology

47. fatty-acid--CoA ligase (dodecanoate), lipid particle (reversible), EC 6.2.1.3
   1.40732 prot_Q6C8Q3 [cytoplasm] + diphosphate [lipid particle] + AMP [lipid particle] + lauroyl-CoA [lipid particle] → CoA [lipid particle] + ATP [lipid particle] + laurate [lipid particle]
   Genes: YALI0D17864g
   Evidence: PMID 22345606
   Note: Reaction included due to orthology and bidirectional BLAST with S. cerevisiae gene, added by getModelFromHomology

48. fatty-acid--CoA ligase (tetradecanoate), lipid particle, EC 6.2.1.3
   733.745 prot_Q6C8Q3 [cytoplasm] + CoA [lipid particle] + ATP [lipid particle] + myristate [lipid particle] → diphosphate [lipid particle] + AMP [lipid particle] + myristoyl-CoA [lipid particle]
   Genes: YALI0D17864g
   Evidence: PMID 22345606
   Note: Reaction included due to orthology and bidirectional BLAST with S. cerevisiae gene, added by getModelFromHomology

49. fatty-acid--CoA ligase (tetradecanoate), lipid particle (reversible), EC 6.2.1.3
   1.40732 prot_Q6C8Q3 [cytoplasm] + diphosphate [lipid particle] + AMP [lipid particle] + myristoyl-CoA [lipid particle] → CoA [lipid particle] + ATP [lipid particle] + myristate [lipid particle]
   Genes: YALI0D17864g
   Evidence: PMID 22345606
   Note: Reaction included due to orthology and bidirectional BLAST with S. cerevisiae gene, added by getModelFromHomology

50. fatty-acid--CoA ligase (hexadecanoate), lipid particle, EC 6.2.1.3
   733.745 prot_Q6C8Q3 [cytoplasm] + CoA [lipid particle] + ATP [lipid particle] + palmitate [lipid particle] → diphosphate [lipid particle] + AMP [lipid particle] + palmitoyl-CoA [lipid particle]
   Genes: YALI0D17864g
   Evidence: PMID 22345606
   Note: Reaction included due to orthology and bidirectional BLAST with S. cerevisiae gene, added by getModelFromHomology

51. fatty-acid--CoA ligase (hexadecanoate), lipid particle (reversible), EC 6.2.1.3
   1.40732 prot_Q6C8Q3 [cytoplasm] + diphosphate [lipid particle] + AMP [lipid particle] + palmitoyl-CoA [lipid particle] → CoA [lipid particle] + ATP [lipid particle] + palmitate [lipid particle]
   Genes: YALI0D17864g
   Evidence: PMID 22345606
   Note: Reaction included due to orthology and bidirectional BLAST with S. cerevisiae gene, added by getModelFromHomology

52. fatty-acid--CoA ligase (hexadecenoate), lipid particle, EC 6.2.1.3
   733.745 prot_Q6C8Q3 [cytoplasm] + CoA [lipid particle] + ATP [lipid particle] + palmitoleate [lipid particle] → diphosphate [lipid particle] + AMP [lipid particle] + palmitoleoyl-CoA [lipid particle]
   Genes: YALI0D17864g
   Evidence: PMID 22345606
   Note: Reaction included due to orthology and bidirectional BLAST with S. cerevisiae gene, added by getModelFromHomology

53. fatty-acid--CoA ligase (hexadecenoate), lipid particle (reversible), EC 6.2.1.3
   1.40732 prot_Q6C8Q3 [cytoplasm] + diphosphate [lipid particle] + AMP [lipid particle] + palmitoleoyl-CoA [lipid particle] → CoA [lipid particle] + ATP [lipid particle] + palmitoleate [lipid particle]
   Genes: YALI0D17864g
   Evidence: PMID 22345606
   Note: Reaction included due to orthology and bidirectional BLAST with S. cerevisiae gene, added by getModelFromHomology

54. fatty-acid--CoA ligase (octadecanoate), lipid particle, EC 6.2.1.3
   733.745 prot_Q6C8Q3 [cytoplasm] + CoA [lipid particle] + ATP [lipid particle] + stearate [lipid particle] → diphosphate [lipid particle] + AMP [lipid particle] + stearoyl-CoA [lipid particle]
   Genes: YALI0D17864g
   Evidence: PMID 22345606
   Note: Reaction included due to orthology and bidirectional BLAST with S. cerevisiae gene, added by getModelFromHomology

55. fatty-acid--CoA ligase (octadecanoate), lipid particle (reversible), EC 6.2.1.3
   1.40732 prot_Q6C8Q3 [cytoplasm] + diphosphate [lipid particle] + AMP [lipid particle] + stearoyl-CoA [lipid particle] → CoA [lipid particle] + ATP [lipid particle] + stearate [lipid particle]
   Genes: YALI0D17864g
   Evidence: PMID 22345606
   Note: Reaction included due to orthology and bidirectional BLAST with S. cerevisiae gene, added by getModelFromHomology

56. fatty-acid--CoA ligase (octadecenoate), lipid particle, EC 6.2.1.3
   733.745 prot_Q6C8Q3 [cytoplasm] + CoA [lipid particle] + ATP [lipid particle] + oleate [lipid particle] → diphosphate [lipid particle] + AMP [lipid particle] + oleoyl-CoA [lipid particle]
   Genes: YALI0D17864g
   Evidence: PMID 22345606
   Note: Reaction included due to orthology and bidirectional BLAST with S. cerevisiae gene, added by getModelFromHomology

57. fatty-acid--CoA ligase (octadecenoate), lipid particle (reversible), EC 6.2.1.3
   1.40732 prot_Q6C8Q3 [cytoplasm] + diphosphate [lipid particle] + AMP [lipid particle] + oleoyl-CoA [lipid particle] → CoA [lipid particle] + ATP [lipid particle] + oleate [lipid particle]
   Genes: YALI0D17864g
   Evidence: PMID 22345606
   Note: Reaction included due to orthology and bidirectional BLAST with S. cerevisiae gene, added by getModelFromHomology

58. fatty-acid--CoA ligase (arachidate), cell envelope, EC 6.2.1.3
   733.745 prot_Q6C8Q3 [cytoplasm] + ATP [cell envelope] + CoA [cell envelope] + arachidate [cell envelope] → AMP [cell envelope] + diphosphate [cell envelope] + icosanoyl-CoA [cell envelope]
   Genes: YALI0D17864g
   Evidence: PMID 22345606
   Note: Reaction included due to orthology and bidirectional BLAST with S. cerevisiae gene, added by getModelFromHomology

59. fatty-acid--CoA ligase (arachidate), cell envelope (reversible), EC 6.2.1.3
   1.40732 prot_Q6C8Q3 [cytoplasm] + AMP [cell envelope] + diphosphate [cell envelope] + icosanoyl-CoA [cell envelope] → ATP [cell envelope] + CoA [cell envelope] + arachidate [cell envelope]
   Genes: YALI0D17864g
   Evidence: PMID 22345606
   Note: Reaction included due to orthology and bidirectional BLAST with S. cerevisiae gene, added by getModelFromHomology

60. fatty-acid--CoA ligase (behenate), cell envelope, EC 6.2.1.3
   733.745 prot_Q6C8Q3 [cytoplasm] + ATP [cell envelope] + CoA [cell envelope] + behenate [cell envelope] → AMP [cell envelope] + diphosphate [cell envelope] + docosanoyl-CoA [cell envelope]
   Genes: YALI0D17864g
   Evidence: PMID 22345606
   Note: Reaction included due to orthology and bidirectional BLAST with S. cerevisiae gene, added by getModelFromHomology

61. fatty-acid--CoA ligase (behenate), cell envelope (reversible), EC 6.2.1.3
   1.40732 prot_Q6C8Q3 [cytoplasm] + AMP [cell envelope] + diphosphate [cell envelope] + docosanoyl-CoA [cell envelope] → ATP [cell envelope] + CoA [cell envelope] + behenate [cell envelope]
   Genes: YALI0D17864g
   Evidence: PMID 22345606
   Note: Reaction included due to orthology and bidirectional BLAST with S. cerevisiae gene, added by getModelFromHomology

62. fatty-acid--CoA ligase (lignoceric acid), cell envelope, EC 6.2.1.3
   733.745 prot_Q6C8Q3 [cytoplasm] + ATP [cell envelope] + CoA [cell envelope] + lignoceric acid [cell envelope] → AMP [cell envelope] + diphosphate [cell envelope] + tetracosanoyl-CoA [cell envelope]
   Genes: YALI0D17864g
   Evidence: PMID 22345606
   Note: Reaction included due to orthology and bidirectional BLAST with S. cerevisiae gene, added by getModelFromHomology

63. fatty-acid--CoA ligase (lignoceric acid), cell envelope (reversible), EC 6.2.1.3
   1.40732 prot_Q6C8Q3 [cytoplasm] + AMP [cell envelope] + diphosphate [cell envelope] + tetracosanoyl-CoA [cell envelope] → ATP [cell envelope] + CoA [cell envelope] + lignoceric acid [cell envelope]
   Genes: YALI0D17864g
   Evidence: PMID 22345606
   Note: Reaction included due to orthology and bidirectional BLAST with S. cerevisiae gene, added by getModelFromHomology

64. fatty-acid--CoA ligase (cerotic acid), cell envelope, EC 6.2.1.3
   733.745 prot_Q6C8Q3 [cytoplasm] + ATP [cell envelope] + CoA [cell envelope] + cerotic acid [cell envelope] → AMP [cell envelope] + diphosphate [cell envelope] + hexacosanoyl-CoA [cell envelope]
   Genes: YALI0D17864g
   Evidence: PMID 22345606
   Note: Reaction included due to orthology and bidirectional BLAST with S. cerevisiae gene, added by getModelFromHomology

65. fatty-acid--CoA ligase (cerotic acid), cell envelope (reversible), EC 6.2.1.3
   1.40732 prot_Q6C8Q3 [cytoplasm] + AMP [cell envelope] + diphosphate [cell envelope] + hexacosanoyl-CoA [cell envelope] → ATP [cell envelope] + CoA [cell envelope] + cerotic acid [cell envelope]
   Genes: YALI0D17864g
   Evidence: PMID 22345606
   Note: Reaction included due to orthology and bidirectional BLAST with S. cerevisiae gene, added by getModelFromHomology

Subsystem: Fatty acid biosynthesis